Tryptophan metabolism in Homo sapiens
Subsystem of genericHuman2 (SysBioChalmers/LiverCellMetabolismSimulation), a genome-scale metabolic model of Homo sapiens. It holds 10 reactions and 18 genes.

reaction | equation | compartment | EC | gene rule | PMID
HMR_3164 | crotonyl-CoA + H2O => (S)-3-hydroxybutyryl-CoA | mitochondrion | 4.2.1.17 | HADHA or ECHS1 | -
HMR_3166 | (S)-3-hydroxybutyryl-CoA + NAD+ => acetoacetyl-CoA + H+ + NADH | mitochondrion | 1.1.1.35, 1.1.1.211 | HSD17B10 or HADHA or HADH | -
HMR_3885 | acetoacetyl-CoA + CoA <=> 2 acetyl-CoA | mitochondrion | 2.3.1.9 | ACAT1 | -
HMR_4250 | 2-amino-3-carboxymuconate semialdehyde => H2O + quinolinate | cytosol | - | - | -
HMR_8091 | 3-hydroxy-L-kynurenine => 3-hydroxykynurenamine + CO2 | cytosol | 4.1.1.28 | DDC | -
HMR_8092 | 3-hydroxykynurenamine + O2 => 4,8-dihydroxyquinoline + H2O2 + NH3 | cytosol | 1.4.3.4 | MAOB or MAOA | -
HMR_8563 | H2O + indole-3-acetaldehyde + NAD+ => H+ + indoleacetate + NADH | mitochondrion | 1.2.1.4, 1.2.1.5 | ALDH2 or ALDH1B1 or ALDH7A1 | -
HMR_8564 | AKG + kynurenine => 4-(2-aminophenyl)-2,4-dioxobutanoate + glutamate | cytosol | 2.6.1.7 | AADAT or KYAT3 or KYAT1 | -
HMR_8565 | 4-(2-aminophenyl)-2,4-dioxobutanoate => 4-hydroxy-2-quinolinecarboxylic acid + H2O | cytosol | - | - | -
HMR_8566 | H+ + melatonin + NADPH + O2 => 6-hydroxymelatonin + H2O + NADP+ | cytosol | 1.14.14.1 | CYP1B1 or CYP1A1 or CYP1A2 or CYP2C19 | -